One subsystem of AGORA2 Cutibacterium acnes HL005PA2, a genome-scale metabolic model of Cutibacterium acnes HL005PA2, version 2.01: 7 reactions and 7 genes.

1. Acylneuraminyl hydrolase
   N-acetylneuraminate + GT1b <-> GQ1 + H2O  (cytosol)
   Genes: HMPREF9595_RS11925

2. Acylneuraminyl hydrolase
   N-acetylneuraminate + D-galactosyl-N-acylsphingosine + H+ <-> N-Acetylneuraminyl-Galactosylceramide + H2O  (cytosol)
   Genes: HMPREF9595_RS11925

3. beta-D-mannoside mannohydrolase
   beta-D-Mannoside + H2O <-> D-Mannose + ROH  (cytosol)
   Genes: WP_002515559.1 or HMPREF9595_RS08565

4. D-Glucoside glucohydrolase, EC 3.2.1.20, 3.2.1.22
   D-Glucoside + H2O <-> D-glucose + ROH  (cytosol)
   Genes: HMPREF9595_RS08565 or WP_002515559.1

5. beta-L-galactose-1-phosphate phosphohydrolase
   D-galactopyranose 1-phosphate + H2O <-> L-Galactose + phosphate  (cytosol)
   Genes: WP_032497236.1

6. D-Fuconate hydro-lyase
   D-Fuconate <-> 2-Dehydro-3-deoxy-D-fuconate + H2O  (cytosol)
   Genes: WP_002518528.1

7. D-Galactosyl-N-acetyl-D-galactosaminyl-(N-acetylneuraminyl)-D- galactosyl-D-glucosylceramide galactohydrolase
   ganglioside GM1 + H2O <-> N-Acetyl-D-galactosaminyl-1,4-beta-N-acetylneuraminyl-2,3-alpha-D- galactosyl-1,4-beta-D-glucosylceramide + D-Galactose  (cytosol)
   Genes: HMPREF9595_RS10960 or WP_002516535.1

Subsystem: N-glycan degradation